Path2Models BMID000000140330: Ubiquinone and other terpenoid-quinone biosynthesis
Organism: Nostoc sp. (strain PCC 7120 / UTEX 2576)
26 reactions and 22 genes.
The model assigns no subsystems; reactions are grouped by the KEGG pathway of their KEGG reaction, so a group may be only a fragment of its pathway. Arrows are two-way because the pipeline did not curate directions.

- H2O + 1,4-dihydroxy-2-naphthoyl-CoA(4-) <-> H(+) + 4-(2'-carboxyphenyl)-4-oxobutyryl-CoA in the intracellular. 4-(2-carboxyphenyl)-4-oxobutanoyl-CoA dehydratase (cyclizing) (EC 4.1.3.36), encoded by all2347.
- diphosphate(3-) + AMP + 4-(2'-carboxyphenyl)-4-oxobutyryl-CoA <-> CoA + 2-succinatobenzoate + ATP in the intracellular. O-Succinylbenzoate:CoA ligase (AMP-forming) (EC 6.2.1.26), encoded by alr0035.
- 2-succinatobenzoate + H2O <-> (1R,6R)-2-(3-carboxylatopropanoyl)-6-hydroxycyclohexa-2,4-diene-1-carboxylate in the intracellular. (1R,6R)-6-hydroxy-2-succinylcyclohexa-2,4-diene-1-carboxylate hydrolyase (2-succinylbenzoate-forming) (EC 4.2.1.113), encoded by alr0034.
- (1R,6R)-2-(3-carboxylatopropanoyl)-6-hydroxycyclohexa-2,4-diene-1-carboxylate + pyruvate <-> 2-succinyl-5-enolpyruvyl-6-hydroxy-3-cyclohexene-1-carboxylate in the intracellular. 2-succinyl-6-hydroxy-2,4-cyclohexadiene-1-carboxylate synthase (EC 4.2.99.20), encoded by all2753.
- H(+) + 2-oxoglutarate + isochorismate(2-) <-> CO(2) + 2-succinyl-5-enolpyruvyl-6-hydroxy-3-cyclohexene-1-carboxylate in the intracellular. 2-succinyl-5-enolpyruvyl-6-hydroxy-3-cyclohexene-1-carboxylate synthase (EC 2.2.1.9), encoded by alr0312.
- H(+) + 4-Hydroxy-3-polyprenylbenzoate <-> CO(2) + 2-Polyprenylphenol in the intracellular. 4-hydroxy-3-polyprenylbenzoate carboxy-lyase (EC 4.1.1.-), encoded by alr1108 or alr1241.
- H(+) + 4-hydroxy-3-octaprenylbenzoate <-> CO(2) + 2-octaprenylphenol in the intracellular. 3-octaprenyl-4-hydroxybenzoate carboxy-lyase (EC 4.1.1.-), encoded by alr1108 or alr1241.
- CO(2) + homogentisate <-> 3-(4-hydroxyphenyl)pyruvate + dioxygen in the intracellular. 4-Hydroxyphenylpyruvate:oxygen oxidoreductase (hydroxylating,decarboxylating) (EC 1.13.11.27), encoded by all0771.
- 2-oxoglutarate + L-tyrosine zwitterion <-> 3-(4-hydroxyphenyl)pyruvate + L-glutamate in the intracellular. L-tyrosine:2-oxoglutarate aminotransferase (EC 2.6.1.1, 2.6.1.5, 2.6.1.57, 2.6.1.9), encoded by alr4853 or all4966 or alr2092.
- H2O + 2-Polyprenyl-6-methoxy-1,4-benzoquinone <-> dioxygen + 2-Polyprenyl-6-methoxyphenol in the intracellular. R08773 (EC 1.14.13.-), encoded by all4274.
- 2-methoxy-6-(all-trans-octaprenyl)phenol + dioxygen + NADPH <-> 6-methoxy-2-octaprenyl-1,4-benzoquinone + H2O + NADP(+) in the intracellular. R04989 (EC 1.14.13.-), encoded by all4274.
- H(+) + S-adenosyl-L-homocysteine + 2-Octaprenyl-3-methyl-6-methoxy-1,4-benzoquinone <-> S-adenosyl-L-methionine + 6-methoxy-2-octaprenyl-1,4-benzoquinone in the intracellular. methyltransferase (EC 2.1.1.163, 2.1.1.201), encoded by all3750 or alr5252.
- H(+) + Phylloquinone + S-adenosyl-L-homocysteine <-> S-adenosyl-L-methionine + demethylphylloquinone in the intracellular. R06859 (EC 2.1.1.163), encoded by all3750 or alr5252.
- 1,4-dihydroxy-2-naphthoate + Phytyl diphosphate <-> diphosphate(3-) + CO(2) + demethylphylloquinone in the intracellular. R06858 (EC 2.5.1.-), encoded by alr0033.
- 1,4-dihydroxy-2-naphthoate + all-trans-Octaprenyl diphosphate <-> diphosphate(3-) + CO(2) + 2-Demethylmenaquinone in the intracellular. all-trans-polyprenyl diphosphate:1,4-dihydroxy-2-naphthoate polyprenyltransferase (EC 2.5.1.74), encoded by alr0033.
- H(+) + S-adenosyl-L-homocysteine + Menaquinone <-> S-adenosyl-L-methionine + 2-Demethylmenaquinone in the intracellular. S-adenosyl-L-methione:demethylmenaquinone methyltransferase (EC 2.1.1.163), encoded by all3750 or alr5252.
- H(+) + S-adenosyl-L-homocysteine + beta-tocopherol <-> S-adenosyl-L-methionine + delta-tocopherol in the intracellular. S-adenosyl-L-methionine:delta-tocopherol 5-O-methyltransferase (EC 2.1.1.95), encoded by alr1803.
- delta-tocopherol <-> 2-methyl-6-phytyl-1,4-benzoquinol in the intracellular. R07503, encoded by all0245.
- H(+) + homogentisate + Phytyl diphosphate <-> H(+) + diphosphate(3-) + CO(2) + 2-methyl-6-phytyl-1,4-benzoquinol in the intracellular. phytyl-diphosphate:homogentisate phytyltransferase (decarboxylating) (EC 2.5.1.-), encoded by alr3448.
- H(+) + diphosphate(3-) + 4-Hydroxy-3-polyprenylbenzoate <-> 4-hydroxybenzoate + all-trans-Polyprenyl diphosphate in the intracellular. Polyisopentenylpyrolinate:4-hydroxybenzoate nonaprenyltransferase (EC 2.5.1.-, 2.5.1.39), encoded by all0419 or alr3553.
- 4-hydroxybenzoate + all-trans-Octaprenyl diphosphate <-> diphosphate(3-) + 4-hydroxy-3-octaprenylbenzoate in the intracellular. all-trans-octaprenyl-diphosphate:4-hydroxybenzoate 3-octaprenyltransferase (EC 2.5.1.-, 2.5.1.39), encoded by all0419 or alr3553.
- H(+) + S-adenosyl-L-homocysteine + (+)-alpha-tocopherol <-> S-adenosyl-L-methionine + gamma-tocopherol in the intracellular. S-adenosyl-L-methionine:gamma-tocopherol 5-O-methyltransferase (EC 2.1.1.95), encoded by alr1803.
- S-adenosyl-L-homocysteine + 2-Polyprenyl-3-methyl-6-methoxy-1,4-benzoquinone <-> S-adenosyl-L-methionine + 2-Polyprenyl-6-methoxy-1,4-benzoquinone in the intracellular. R08774 (EC 2.1.1.201), encoded by all3750 or alr5252.
- gamma-tocopherol <-> 2,3-dimethyl-6-phytyl-1,4-benzoquinol in the intracellular. R07502, encoded by all0245.
- chorismate(2-) <-> isochorismate(2-) in the intracellular. chorismate hydroxymutase (EC 5.4.4.2, 5.4.99.6), encoded by all0032.
- H2O + 1,4-dihydroxy-2-naphthoyl-CoA(4-) <-> H(+) + CoA + 1,4-dihydroxy-2-naphthoate in the intracellular. 1,4-dihydroxy-2-naphthoyl-CoA hydrolase (EC 3.1.2.28), encoded by alr2465.

Genes: all2753, all2347, alr0035, alr0034, alr0312, alr1108, alr1241, all0032, alr2465, all0771, all0419, alr3553, all3750, alr5252, all0245, alr0033, alr1803, alr3448, all4274, alr4853, all4966, alr2092